Lactobacillus plantarum strain NI326 (Tjmoutinho/Lactobacillus): Lysine biosynthesis
Organism: Lactiplantibacillus plantarum
7 reactions and 4 genes.
The model file names no subsystems; reactions are grouped by the subsystem or pathway that their identifiers have in BiGG, VMH, KEGG or MetaCyc, so a group may be only a fragment of its pathway.

1. N6-Acetyl-LL-2,6-diaminoheptanedioate amidohydrolase, EC 3.5.1.47
   H2O + N-acetyl-LL-2,6-diaminopimelate <=> Acetate + LL-2,6-Diaminopimelate  (cytosol)
   Genes: 1590_._593_._peg_._1952

2. LL-2,6-Diaminoheptanedioate 2-epimerase, EC 5.1.1.7
   LL-2,6-Diaminopimelate <=> meso-2,6-Diaminopimelate  (cytosol)
   Genes: 1590_._593_._peg_._1882

3. meso-2,6-diaminoheptanedioate carboxy-lyase (L-lysine-forming), EC 4.1.1.20
   H+ + meso-2,6-Diaminopimelate <=> CO2 + L-Lysine  (cytosol)
   Genes: 1590_._593_._peg_._1488

4. UDP-N-acetylmuramoyl-L-alanyl-D-glutamate:(L)-meso-2,6-diaminoheptanedioate gamma-ligase (ADP-forming), EC 6.3.2.13
   ATP + meso-2,6-Diaminopimelate + UDP-N-acetylmuramoyl-L-alanyl-D-glutamate => ADP + Phosphate + H+ + UDP-N-acetylmuramoyl-L-alanyl-D-gamma-glutamyl-meso-2-6-diaminopimelate  (cytosol)

5. UDP-N-acetylmuramoyl-L-alanyl-D-glutamyl-meso-2,6-diaminoheptanedioate:D-alanyl-D-alanine ligase(ADP-forming), EC 6.3.2.10, 6.3.2.15
   ATP + Ala-Ala + UDP-N-acetylmuramoyl-L-alanyl-D-gamma-glutamyl-meso-2-6-diaminopimelate => ADP + Phosphate + H+ + UDP-N-acetylmuramoyl-L-alanyl-D-glutamyl-6-carboxy-L-lysyl-D-alanyl- D-alanine  (cytosol)

6. rxn03012, EC 3.5.99.-
   L-2-Amino-6-oxopimelate => H2O + H+ + tetrahydrodipicolinate  (cytosol)

7. Acetyl-CoA:L-2,3,4,5-tetrahydrodipicolinate N2-acetyltransferase, EC 2.3.1.89
   H2O + Acetyl-CoA + tetrahydrodipicolinate <=> CoA + L-2-Acetamido-6-oxopimelate  (cytosol)
   Genes: 1590_._593_._peg_._1953